Pathway: Metabolic pathways - Reichenbachiella agarivorans (part 4 of 6)
KEGG pathway rek01100
Organism: Reichenbachiella agarivorans (Prokaryotes > Bacteria > Bacteroidota > Reichenbachiella)
Derived from the reference map by orthology, which does not show that the pathway is active here.

UDP-GalNAcA biosynthesis, UDP-GlcNAc => UDP-GalNAcA (module M01036, partly present)
1) UDP-N-acetyl-alpha-D-glucosamine <=> UDP-N-acetyl-2-amino-2-deoxy-D-glucuronate. UDP-N-acetyl-alpha-D-glucosamine + 2 NAD+ + H2O <=> UDP-N-acetyl-2-amino-2-deoxy-D-glucuronate + 2 NADH + 2 H+ (R00421, EC 1.1.1.136). Catalysed by UDP-N-acetyl-D-glucosamine/UDP-N-acetyl-D-galactosamine dehydrogenase: N6H18_06295.
2) UDP-N-acetyl-2-amino-2-deoxy-D-glucuronate <=> UDP-N-acetyl-D-galactosaminuronic acid. Reaction R08706. No gene is listed for this step.
3) From the substrate of step 1: UDP-N-acetyl-alpha-D-glucosamine <=> UDP-N-acetyl-D-galactosamine. Reaction R00418. No gene is listed for this step.
4) UDP-N-acetyl-D-galactosamine <=> UDP-N-acetyl-D-galactosaminuronic acid. UDP-N-acetyl-D-galactosamine + 2 NAD+ + H2O <=> UDP-N-acetyl-D-galactosaminuronic acid + 2 NADH + 2 H+ (R06894, EC 1.1.1.-). Catalysed by UDP-N-acetyl-D-glucosamine/UDP-N-acetyl-D-galactosamine dehydrogenase: N6H18_06295.

Zeaxanthin biosynthesis, lycopene => beta-carotene => zeaxanthin (module M01045, partly present)
1) Lycopene <=> gamma-Carotene. Reaction R05341. No gene is listed for this step.
2) gamma-Carotene <=> beta-Carotene. Reaction R03824. No gene is listed for this step.
3) beta-Carotene => beta-Cryptoxanthin. beta-Carotene + 2 Reduced ferredoxin + H+ + Oxygen <=> beta-Cryptoxanthin + 2 Oxidized ferredoxin + H2O (R07558, EC 1.14.15.24). Catalysed by beta-carotene 3-hydroxylase: N6H18_17485.
4) beta-Cryptoxanthin => Zeaxanthin. beta-Cryptoxanthin + 2 Reduced ferredoxin + H+ + Oxygen <=> Zeaxanthin + 2 Oxidized ferredoxin + H2O (R07559, EC 1.14.15.24). Catalysed by beta-carotene 3-hydroxylase: N6H18_17485.

Further reactions
* Acetoacetyl-[acp] <=> (3R)-3-Hydroxybutanoyl-[acyl-carrier protein]. (3R)-3-Hydroxybutanoyl-[acyl-carrier protein] + NADP+ <=> Acetoacetyl-[acp] + NADPH + H+ (R04533, EC 1.1.1.100). Catalysed by 3-oxoacyl-[acyl-carrier protein] reductase: N6H18_08845, fabG, N6H18_12655.
* But-2-enoyl-[acyl-carrier protein] <=> Butyryl-[acp]. Butyryl-[acp] + NAD+ <=> But-2-enoyl-[acyl-carrier protein] + NADH + H+ (R04429, EC 1.3.1.9). Catalysed by enoyl-[acyl-carrier protein] reductase I: N6H18_09770.
* But-2-enoyl-[acyl-carrier protein] <=> Butyryl-[acp]. Butyryl-[acp] + NADP+ <=> But-2-enoyl-[acyl-carrier protein] + NADPH + H+ (R04430, EC 1.3.1.10). Catalysed by enoyl-[acyl-carrier protein] reductase I: N6H18_09770.
* Butyryl-[acp] + Malonyl-[acyl-carrier protein] <=> 3-Oxohexanoyl-[acp]. Butyryl-[acp] + Malonyl-[acyl-carrier protein] <=> 3-Oxohexanoyl-[acp] + CO2 + Acyl-carrier protein (R04952, EC 2.3.1.179, 2.3.1.41). Catalysed by 3-oxoacyl-[acyl-carrier-protein] synthase I: N6H18_00925, N6H18_10400, N6H18_10425, N6H18_10440; 3-oxoacyl-[acyl-carrier-protein] synthase II: fabF.
* 3-Oxohexanoyl-[acp] <=> (3R)-3-Hydroxyhexanoyl-[acyl-carrier protein]. (3R)-3-Hydroxyhexanoyl-[acyl-carrier protein] + NADP+ <=> 3-Oxohexanoyl-[acp] + NADPH + H+ (R04953, EC 1.1.1.100). Catalysed by 3-oxoacyl-[acyl-carrier protein] reductase: N6H18_08845, fabG, N6H18_12655.
* trans-Hex-2-enoyl-[acp] <=> Hexanoyl-[acp]. Hexanoyl-[acp] + NAD+ <=> trans-Hex-2-enoyl-[acp] + NADH + H+ (R04955, EC 1.3.1.9). Catalysed by enoyl-[acyl-carrier protein] reductase I: N6H18_09770.
* trans-Hex-2-enoyl-[acp] <=> Hexanoyl-[acp]. Hexanoyl-[acp] + NADP+ <=> trans-Hex-2-enoyl-[acp] + NADPH + H+ (R04956, EC 1.3.1.10). Catalysed by enoyl-[acyl-carrier protein] reductase I: N6H18_09770.
* Hexanoyl-[acp] + Malonyl-[acyl-carrier protein] <=> 3-Oxooctanoyl-[acp]. Hexanoyl-[acp] + Malonyl-[acyl-carrier protein] <=> 3-Oxooctanoyl-[acp] + CO2 + Acyl-carrier protein (R04957, EC 2.3.1.179, 2.3.1.41). Catalysed by 3-oxoacyl-[acyl-carrier-protein] synthase I: N6H18_00925, N6H18_10400, N6H18_10425, N6H18_10440; 3-oxoacyl-[acyl-carrier-protein] synthase II: fabF.
* 3-Oxooctanoyl-[acp] <=> (3R)-3-Hydroxyoctanoyl-[acyl-carrier protein]. (3R)-3-Hydroxyoctanoyl-[acyl-carrier protein] + NADP+ <=> 3-Oxooctanoyl-[acp] + NADPH + H+ (R04536, EC 1.1.1.100). Catalysed by 3-oxoacyl-[acyl-carrier protein] reductase: N6H18_08845, fabG, N6H18_12655.
* trans-Oct-2-enoyl-[acp] <=> Octanoyl-[acp]. Octanoyl-[acp] + NAD+ <=> trans-Oct-2-enoyl-[acp] + NADH + H+ (R04958, EC 1.3.1.9). Catalysed by enoyl-[acyl-carrier protein] reductase I: N6H18_09770.
* trans-Oct-2-enoyl-[acp] <=> Octanoyl-[acp]. Octanoyl-[acp] + NADP+ <=> trans-Oct-2-enoyl-[acp] + NADPH + H+ (R04959, EC 1.3.1.10). Catalysed by enoyl-[acyl-carrier protein] reductase I: N6H18_09770.
* Octanoyl-[acp] + Malonyl-[acyl-carrier protein] <=> 3-Oxodecanoyl-[acp]. Octanoyl-[acp] + Malonyl-[acyl-carrier protein] <=> 3-Oxodecanoyl-[acp] + CO2 + Acyl-carrier protein (R04960, EC 2.3.1.179, 2.3.1.41). Catalysed by 3-oxoacyl-[acyl-carrier-protein] synthase I: N6H18_00925, N6H18_10400, N6H18_10425, N6H18_10440; 3-oxoacyl-[acyl-carrier-protein] synthase II: fabF.
* 3-Oxodecanoyl-[acp] <=> (3R)-3-Hydroxydecanoyl-[acyl-carrier protein]. (3R)-3-Hydroxydecanoyl-[acyl-carrier protein] + NADP+ <=> 3-Oxodecanoyl-[acp] + NADPH (R04534, EC 1.1.1.100). Catalysed by 3-oxoacyl-[acyl-carrier protein] reductase: N6H18_08845, fabG, N6H18_12655.
* trans-Dec-2-enoyl-[acp] <=> Decanoyl-[acp]. Decanoyl-[acp] + NAD+ <=> trans-Dec-2-enoyl-[acp] + NADH + H+ (R04961, EC 1.3.1.9). Catalysed by enoyl-[acyl-carrier protein] reductase I: N6H18_09770.
* trans-Dec-2-enoyl-[acp] <=> Decanoyl-[acp]. Decanoyl-[acp] + NADP+ <=> trans-Dec-2-enoyl-[acp] + NADPH + H+ (R04962, EC 1.3.1.10). Catalysed by enoyl-[acyl-carrier protein] reductase I: N6H18_09770.
* Decanoyl-[acp] + Malonyl-[acyl-carrier protein] <=> 3-Oxododecanoyl-[acp]. Decanoyl-[acp] + Malonyl-[acyl-carrier protein] <=> 3-Oxododecanoyl-[acp] + CO2 + Acyl-carrier protein (R04963, EC 2.3.1.179, 2.3.1.41). Catalysed by 3-oxoacyl-[acyl-carrier-protein] synthase I: N6H18_00925, N6H18_10400, N6H18_10425, N6H18_10440; 3-oxoacyl-[acyl-carrier-protein] synthase II: fabF.
* 3-Oxododecanoyl-[acp] <=> (3R)-3-Hydroxydodecanoyl-[acyl-carrier protein]. (3R)-3-Hydroxydodecanoyl-[acyl-carrier protein] + NADP+ <=> 3-Oxododecanoyl-[acp] + NADPH + H+ (R04964, EC 1.1.1.100). Catalysed by 3-oxoacyl-[acyl-carrier protein] reductase: N6H18_08845, fabG, N6H18_12655.
* trans-Dodec-2-enoyl-[acp] <=> Dodecanoyl-[acyl-carrier protein]. Dodecanoyl-[acyl-carrier protein] + NAD+ <=> trans-Dodec-2-enoyl-[acp] + NADH + H+ (R04724, EC 1.3.1.9). Catalysed by enoyl-[acyl-carrier protein] reductase I: N6H18_09770.
* trans-Dodec-2-enoyl-[acp] <=> Dodecanoyl-[acyl-carrier protein]. Dodecanoyl-[acyl-carrier protein] + NADP+ <=> trans-Dodec-2-enoyl-[acp] + NADPH + H+ (R04725, EC 1.3.1.10). Catalysed by enoyl-[acyl-carrier protein] reductase I: N6H18_09770.
* Dodecanoyl-[acyl-carrier protein] + Malonyl-[acyl-carrier protein] <=> 3-Oxotetradecanoyl-[acp]. Dodecanoyl-[acyl-carrier protein] + Malonyl-[acyl-carrier protein] <=> 3-Oxotetradecanoyl-[acp] + CO2 + Acyl-carrier protein (R04726, EC 2.3.1.179, 2.3.1.41). Catalysed by 3-oxoacyl-[acyl-carrier-protein] synthase I: N6H18_00925, N6H18_10400, N6H18_10425, N6H18_10440; 3-oxoacyl-[acyl-carrier-protein] synthase II: fabF.
* 3-Oxotetradecanoyl-[acp] <=> (3R)-3-Hydroxytetradecanoyl-[acyl-carrier protein]. (3R)-3-Hydroxytetradecanoyl-[acyl-carrier protein] + NADP+ <=> 3-Oxotetradecanoyl-[acp] + NADPH + H+ (R04566, EC 1.1.1.100). Catalysed by 3-oxoacyl-[acyl-carrier protein] reductase: N6H18_08845, fabG, N6H18_12655.
* trans-Tetradec-2-enoyl-[acp] <=> Tetradecanoyl-[acp]. Tetradecanoyl-[acp] + NAD+ <=> trans-Tetradec-2-enoyl-[acp] + NADH + H+ (R04966, EC 1.3.1.9). Catalysed by enoyl-[acyl-carrier protein] reductase I: N6H18_09770.
* trans-Tetradec-2-enoyl-[acp] <=> Tetradecanoyl-[acp]. Tetradecanoyl-[acp] + NADP+ <=> trans-Tetradec-2-enoyl-[acp] + NADPH + H+ (R04967, EC 1.3.1.10). Catalysed by enoyl-[acyl-carrier protein] reductase I: N6H18_09770.
* Tetradecanoyl-[acp] + Malonyl-[acyl-carrier protein] <=> 3-Oxohexadecanoyl-[acp]. Tetradecanoyl-[acp] + Malonyl-[acyl-carrier protein] <=> 3-Oxohexadecanoyl-[acp] + CO2 + Acyl-carrier protein (R04968, EC 2.3.1.179, 2.3.1.41). Catalysed by 3-oxoacyl-[acyl-carrier-protein] synthase I: N6H18_00925, N6H18_10400, N6H18_10425, N6H18_10440; 3-oxoacyl-[acyl-carrier-protein] synthase II: fabF.
* 3-Oxohexadecanoyl-[acp] <=> (3R)-3-Hydroxypalmitoyl-[acyl-carrier protein]. (3R)-3-Hydroxypalmitoyl-[acyl-carrier protein] + NADP+ <=> 3-Oxohexadecanoyl-[acp] + NADPH + H+ (R04543, EC 1.1.1.100). Catalysed by 3-oxoacyl-[acyl-carrier protein] reductase: N6H18_08845, fabG, N6H18_12655.
* trans-Hexadec-2-enoyl-[acp] <=> Hexadecanoyl-[acp]. Hexadecanoyl-[acp] + NAD+ <=> trans-Hexadec-2-enoyl-[acp] + NADH + H+ (R04969, EC 1.3.1.9). Catalysed by enoyl-[acyl-carrier protein] reductase I: N6H18_09770.
* trans-Hexadec-2-enoyl-[acp] <=> Hexadecanoyl-[acp]. Hexadecanoyl-[acp] + NADP+ <=> trans-Hexadec-2-enoyl-[acp] + NADPH + H+ (R04970, EC 1.3.1.10). Catalysed by enoyl-[acyl-carrier protein] reductase I: N6H18_09770.
* OPC8-CoA <=> trans-2-Enoyl-OPC8-CoA. OPC8-CoA + FAD <=> trans-2-Enoyl-OPC8-CoA + FADH2 (R07888, EC 1.3.3.6). Catalysed by acyl-CoA oxidase: N6H18_18185.
* 3-Oxo-OPC8-CoA <=> OPC6-CoA. OPC6-CoA + Acetyl-CoA <=> CoA + 3-Oxo-OPC8-CoA (R07891, EC 2.3.1.16). Catalysed by acetyl-CoA acyltransferase: N6H18_05565.
* OPC6-CoA <=> trans-2-Enoyl-OPC6-CoA. OPC6-CoA + FAD <=> trans-2-Enoyl-OPC6-CoA + FADH2 (R07892, EC 1.3.3.6). Catalysed by acyl-CoA oxidase: N6H18_18185.
* 3-Oxo-OPC6-CoA <=> OPC4-CoA. OPC4-CoA + Acetyl-CoA <=> CoA + 3-Oxo-OPC6-CoA (R07895, EC 2.3.1.16). Catalysed by acetyl-CoA acyltransferase: N6H18_05565.
* OPC4-CoA <=> trans-2-Enoyl-OPC4-CoA. OPC4-CoA + FAD <=> trans-2-Enoyl-OPC4-CoA + FADH2 (R07896, EC 1.3.3.6). Catalysed by acyl-CoA oxidase: N6H18_18185.
* 3-Oxo-OPC4-CoA <=> (+)-7-Isojasmonic acid CoA. (+)-7-Isojasmonic acid CoA + Acetyl-CoA <=> CoA + 3-Oxo-OPC4-CoA (R07899, EC 2.3.1.16). Catalysed by acetyl-CoA acyltransferase: N6H18_05565.
* Pyruvate <=> Oxaloacetate. ATP + Pyruvate + HCO3- <=> ADP + Orthophosphate + Oxaloacetate (R00344, EC 6.4.1.1). Catalysed by pyruvate carboxylase: N6H18_15540.
* (2S)-Ethylmalonyl-CoA <=> (2R)-Ethylmalonyl-CoA (R09979, EC 5.1.99.1). Catalysed by methylmalonyl-CoA/ethylmalonyl-CoA epimerase: mce.
* 2-Oxoglutarate <=> L-Glutamate. L-Glutamate + NADP+ + H2O <=> 2-Oxoglutarate + Ammonia + NADPH + H+ (R00248, EC 1.4.1.13, 1.4.1.3). Catalysed by glutamate dehydrogenase (NAD(P)+): N6H18_05935; glutamate synthase (NADPH) large chain: gltB (N6H18_05135); glutamate synthase (NADPH) small chain: N6H18_05130.
* D-Erythrose 4-phosphate + Glycerone phosphate <=> Sedoheptulose 1,7-bisphosphate. Sedoheptulose 1,7-bisphosphate <=> Glycerone phosphate + D-Erythrose 4-phosphate (R01829, EC 4.1.2.13). Catalysed by fructose-bisphosphate aldolase, class II: fbaA, N6H18_18070.
* Uroporphyrinogen III <=> Precorrin 2. 2 S-Adenosyl-L-methionine + Uroporphyrinogen III <=> 2 S-Adenosyl-L-homocysteine + Precorrin 2 (R03194, EC 2.1.1.107). Catalysed by uroporphyrin-III C-methyltransferase: cobA (N6H18_05070).
* 15-cis-Phytoene <=> all-trans-Phytofluene. 15-cis-Phytoene + Acceptor <=> all-trans-Phytofluene + Reduced acceptor (R09692, EC 1.3.99.28, 1.3.99.29, 1.3.99.31). Catalysed by phytoene desaturase: crtI (N6H18_17470).
* all-trans-Phytofluene <=> all-trans-zeta-Carotene. all-trans-Phytofluene + Acceptor <=> all-trans-zeta-Carotene + Reduced acceptor (R04787, EC 1.3.99.28, 1.3.99.29, 1.3.99.31). Catalysed by phytoene desaturase: crtI.
* all-trans-zeta-Carotene <=> all-trans-Neurosporene. all-trans-zeta-Carotene + Reduced acceptor + Oxygen <=> all-trans-Neurosporene + 2 H2O + Acceptor (R04798, EC 1.3.99.26, 1.3.99.28, 1.3.99.31). Catalysed by phytoene desaturase: crtI.
* all-trans-Neurosporene <=> Lycopene. all-trans-Neurosporene + Reduced acceptor + Oxygen <=> Lycopene + Acceptor + 2 H2O (R04800, EC 1.3.99.26, 1.3.99.31). Catalysed by phytoene desaturase: crtI.
* (S)-2-Hydroxyglutarate <=> 2-Oxoglutarate. (S)-2-Hydroxyglutarate + Quinone <=> 2-Oxoglutarate + Hydroquinone (R12217, EC 1.1.5.13). Catalysed by (S)-2-hydroxyglutarate dehydrogenase: lhgO (N6H18_12770).
* Glutaryl-CoA <=> Crotonoyl-CoA. Glutaryl-CoA + Electron-transferring flavoprotein <=> Crotonoyl-CoA + Reduced electron-transferring flavoprotein + CO2 (R02488, EC 1.3.8.6). Catalysed by glutaryl-CoA dehydrogenase: N6H18_01860.
* L-2-Aminoadipate 6-semialdehyde <=> L-2-Aminoadipate (R13037). Catalysed by L-aminoadipate-semialdehyde dehydrogenase: N6H18_04565.
* UDP-2,3-bis(3-hydroxytetradecanoyl)glucosamine <=> Lipid X. UDP-2,3-bis(3-hydroxytetradecanoyl)glucosamine + H2O <=> UMP + Lipid X (R04549, EC 3.6.1.54). Catalysed by UDP-2,3-diacylglucosamine hydrolase: N6H18_02870.
* Uridine <=> alpha-D-Ribose 1-phosphate. Uridine + Orthophosphate <=> Uracil + alpha-D-Ribose 1-phosphate (R01876, EC 2.4.2.3). Catalysed by uridine phosphorylase: N6H18_04260.
* 2-Methoxy-6-all-trans-polyprenyl-1,4-benzoquinol <=> 5-Methoxy-2-methyl-3-(all-trans-polyprenyl)benzene-1,4-diol. S-Adenosyl-L-methionine + 2-Methoxy-6-all-trans-polyprenyl-1,4-benzoquinol <=> S-Adenosyl-L-homocysteine + 5-Methoxy-2-methyl-3-(all-trans-polyprenyl)benzene-1,4-diol (R09737, EC 2.1.1.201). Catalysed by demethylmenaquinone methyltransferase / 2-methoxy-6-polyprenyl-1,4-benzoquinol methylase: ubiE.
* beta-D-Glucuronoside <=> D-Glucuronate. H2O + beta-D-Glucuronoside <=> D-Glucuronate + Alcohol (R01478, EC 3.2.1.31). Catalysed by beta-glucuronidase: N6H18_07955.
* D-Glucuronate <=> L-Gulonate. L-Gulonate + NADP+ <=> D-Glucuronate + NADPH + H+ (R01481, EC 1.1.1.2). Catalysed by alcohol dehydrogenase (NADP+): N6H18_00615.
* D-Xylulose <=> D-Xylulose 5-phosphate. ATP + D-Xylulose <=> ADP + D-Xylulose 5-phosphate (R01639, EC 2.7.1.17). Catalysed by xylulokinase: N6H18_17660, N6H18_18585.
* trans-Cinnamate <=> cis-3-(3-Carboxyethenyl)-3,5-cyclohexadiene-1,2-diol. trans-Cinnamate + Oxygen + NADH + H+ <=> cis-3-(3-Carboxyethenyl)-3,5-cyclohexadiene-1,2-diol + NAD+ (R06783, EC 1.14.12.19). Catalysed by 3-phenylpropionate/trans-cinnamate dioxygenase ferredoxin reductase component: N6H18_11675.
* (GlcA)2 (GlcNAc)1 (S)1 <=> (GlcA)1 (GlcNAc)1 (S)1. G13040 + H2O <=> G09660 + D-Glucuronate (R07818, EC 3.2.1.31). Catalysed by beta-glucuronidase: N6H18_07955.
* Phenylacetic acid <=> Phenylacetyl-CoA. ATP + Phenylacetic acid + CoA <=> AMP + Diphosphate + Phenylacetyl-CoA (R02539, EC 6.2.1.30). Catalysed by phenylacetate-CoA ligase: N6H18_10350.
* (3S)-3-Hydroxyadipyl-CoA <=> 3-Oxoadipyl-CoA. (3S)-3-Hydroxyadipyl-CoA + NAD+ <=> 3-Oxoadipyl-CoA + NADH + H+ (R06941, EC 1.1.1.157). Catalysed by 3-hydroxybutyryl-CoA dehydrogenase: N6H18_13630.
* 3-Oxoadipyl-CoA <=> Succinyl-CoA. Succinyl-CoA + Acetyl-CoA <=> CoA + 3-Oxoadipyl-CoA (R00829, EC 2.3.1.16). Catalysed by acetyl-CoA acyltransferase: N6H18_05565.
* Coproporphyrin III <=> Fe-coproporphyrin III. Fe-coproporphyrin III + 2 H+ <=> Coproporphyrin III + Fe2+ (R11329, EC 4.99.1.9). Catalysed by protoporphyrin/coproporphyrin ferrochelatase: hemH.
* L-Tryptophan <=> L-Formylkynurenine. L-Tryptophan + Oxygen <=> L-Formylkynurenine (R00678, EC 1.13.11.11). Catalysed by tryptophan 2,3-dioxygenase: N6H18_01855.
* (Z)-But-2-ene-1,2,3-tricarboxylate <=> (2S,3R)-3-Hydroxybutane-1,2,3-tricarboxylate. (2S,3R)-3-Hydroxybutane-1,2,3-tricarboxylate <=> (Z)-But-2-ene-1,2,3-tricarboxylate + H2O (R04425, EC 4.2.1.99). Catalysed by aconitate hydratase 2 / 2-methylisocitrate dehydratase: N6H18_09855; aconitate hydratase A / 2-methylisocitrate dehydratase: N6H18_09875.
* L-Leucine <=> 4-Methyl-2-oxopentanoate. L-Leucine + 2-Oxoglutarate <=> 4-Methyl-2-oxopentanoate + L-Glutamate (R01090, EC 2.6.1.42). Catalysed by branched-chain amino acid aminotransferase: N6H18_08440, N6H18_10600.
* 4-Methyl-2-oxopentanoate + Thiamin diphosphate <=> 3-Methyl-1-hydroxybutyl-ThPP + CO2 (R07601, EC 1.2.4.4). Catalysed by 2-oxoisovalerate dehydrogenase E1 component: N6H18_08090.
* 3-Methyl-1-hydroxybutyl-ThPP + Enzyme N6-(lipoyl)lysine <=> [Dihydrolipoyllysine-residue (2-methylpropanoyl)transferase] S-(3-methylbutanoyl)dihydrolipoyllysine + Thiamin diphosphate (R07602, EC 1.2.4.4). Catalysed by 2-oxoisovalerate dehydrogenase E1 component: N6H18_08090.
* 3-Methylcrotonyl-CoA <=> 3-Methylglutaconyl-CoA. ATP + 3-Methylcrotonyl-CoA + HCO3- <=> ADP + Orthophosphate + 3-Methylglutaconyl-CoA (R04138, EC 6.4.1.4). Catalysed by 3-methylcrotonyl-CoA carboxylase beta subunit: N6H18_16495.
* (S)-3-Hydroxy-3-methylglutaryl-CoA <=> Acetoacetate. (S)-3-Hydroxy-3-methylglutaryl-CoA <=> Acetyl-CoA + Acetoacetate (R01360, EC 4.1.3.4). Catalysed by hydroxymethylglutaryl-CoA lyase: N6H18_16100.
* Oxaloacetate <=> L-Aspartate. L-Aspartate + 2-Oxoglutarate <=> Oxaloacetate + L-Glutamate (R00355, EC 2.6.1.1). Catalysed by aspartate aminotransferase: N6H18_18285.
* (6Z,9Z,12Z,15Z,18Z,21Z)-Tetracosahexaenoyl-CoA => (2E,6Z,9Z,12Z,15Z,18Z,21Z)-Tetracosaheptaenoyl-CoA. (6Z,9Z,12Z,15Z,18Z,21Z)-Tetracosahexaenoyl-CoA + Oxygen <=> (2E,6Z,9Z,12Z,15Z,18Z,21Z)-Tetracosaheptaenoyl-CoA + Hydrogen peroxide (R07934, EC 1.3.3.6). Catalysed by acyl-CoA oxidase: N6H18_18185.
* (6Z,9Z,12Z,15Z,18Z)-Tetracosapentaenoyl-CoA => (2E,6Z,9Z,12Z,15Z,18Z)-Tetracosahexaenoyl-CoA. (6Z,9Z,12Z,15Z,18Z)-Tetracosapentaenoyl-CoA + Oxygen <=> (2E,6Z,9Z,12Z,15Z,18Z)-Tetracosahexaenoyl-CoA + Hydrogen peroxide (R07950, EC 1.3.3.6). Catalysed by acyl-CoA oxidase: N6H18_18185.
* Anthraniloyl-CoA <=> 2-Methylquinolin-4-ol. Anthraniloyl-CoA + 2 Malonyl-CoA <=> 2-Methylquinolin-4-ol + 3 CO2 + 3 CoA (R12049, EC 2.3.1.-). Catalysed by acyl carrier protein: N6H18_00930, N6H18_10405, N6H18_10435, N6H18_13125.
* Indoleglycerol phosphate <=> Indole. Indoleglycerol phosphate <=> Indole + D-Glyceraldehyde 3-phosphate (R02340, EC 4.2.1.20). Catalysed by tryptophan synthase alpha chain: trpA; tryptophan synthase beta chain: trpB.
* D-4'-Phosphopantothenate <=> (R)-4'-Phosphopantothenoyl-L-cysteine. CTP + D-4'-Phosphopantothenate + L-Cysteine <=> CMP + Diphosphate + (R)-4'-Phosphopantothenoyl-L-cysteine (R04231, EC 6.3.2.5). Catalysed by phosphopantothenoylcysteine decarboxylase / phosphopantothenate---cysteine ligase: coaBC (N6H18_09755).
* (R)-4'-Phosphopantothenoyl-L-cysteine <=> Pantetheine 4'-phosphate. (R)-4'-Phosphopantothenoyl-L-cysteine <=> Pantetheine 4'-phosphate + CO2 (R03269, EC 4.1.1.36). Catalysed by phosphopantothenoylcysteine decarboxylase / phosphopantothenate---cysteine ligase: coaBC.
* Pantetheine 4'-phosphate <=> Dephospho-CoA. ATP + Pantetheine 4'-phosphate <=> Diphosphate + Dephospho-CoA (R03035, EC 2.7.7.3). Catalysed by pantetheine-phosphate adenylyltransferase: coaD (N6H18_13175).
* 2-Dehydro-3-deoxy-D-arabino-heptonate 7-phosphate <=> 3-Dehydroquinate. 2-Dehydro-3-deoxy-D-arabino-heptonate 7-phosphate <=> 3-Dehydroquinate + Orthophosphate (R03083, EC 4.2.3.4). Catalysed by 3-dehydroquinate synthase: aroB (N6H18_10580).
* 3-Dehydroquinate <=> 3-Dehydroshikimate. 3-Dehydroquinate <=> 3-Dehydroshikimate + H2O (R03084, EC 4.2.1.10). Catalysed by 3-dehydroquinate dehydratase II: aroQ (N6H18_08590).
* Shikimate 3-phosphate <=> 5-O-(1-Carboxyvinyl)-3-phosphoshikimate. Phosphoenolpyruvate + Shikimate 3-phosphate <=> Orthophosphate + 5-O-(1-Carboxyvinyl)-3-phosphoshikimate (R03460, EC 2.5.1.19). Catalysed by 3-phosphoshikimate 1-carboxyvinyltransferase: N6H18_10570.
* 5-O-(1-Carboxyvinyl)-3-phosphoshikimate <=> Chorismate. 5-O-(1-Carboxyvinyl)-3-phosphoshikimate <=> Chorismate + Orthophosphate (R01714, EC 4.2.3.5). Catalysed by chorismate synthase: aroC (N6H18_06570).
* Acetate <=> Acetyl-CoA. ATP + Acetate + CoA <=> AMP + Diphosphate + Acetyl-CoA (R00235, EC 6.2.1.1). Catalysed by acetyl-CoA synthetase: acs (N6H18_04555).
* 5,10-Methylenetetrahydrofolate <=> 5-Methyltetrahydrofolate. 5-Methyltetrahydrofolate + NAD+ <=> 5,10-Methylenetetrahydrofolate + NADH + H+ (R07168, EC 1.5.1.54). Catalysed by methylenetetrahydrofolate reductase (NADH): metF (N6H18_16090).
* 3-Amino-2-oxopropyl phosphate <=> Pyridoxine phosphate. 3-Amino-2-oxopropyl phosphate + 1-Deoxy-D-xylulose 5-phosphate <=> Pyridoxine phosphate + Orthophosphate + 2 H2O (R05838, EC 2.6.99.2). Catalysed by pyridoxine 5-phosphate synthase: N6H18_06990.
* Pyridoxine phosphate <=> Pyridoxal phosphate. Pyridoxine phosphate + Oxygen <=> Hydrogen peroxide + Pyridoxal phosphate (R00278, EC 1.4.3.5). Catalysed by pyridoxamine 5'-phosphate oxidase: pdxH (N6H18_14810).
* O-Phospho-L-serine <=> N-[(2S)-2-Amino-2-carboxyethyl]-L-glutamate. O-Phospho-L-serine + L-Glutamate <=> N-[(2S)-2-Amino-2-carboxyethyl]-L-glutamate + Orthophosphate (R11705, EC 2.5.1.140). Catalysed by N-(2-amino-2-carboxyethyl)-L-glutamate synthase: sbnA (N6H18_03490).
* IMP <=> Inosine. IMP + H2O <=> Inosine + Orthophosphate (R01126, EC 3.1.3.5). Catalysed by 5'/3'-nucleotidase: surE.
* AMP <=> Adenosine. AMP + H2O <=> Adenosine + Orthophosphate (R00183, EC 3.1.3.5). Catalysed by 5'/3'-nucleotidase: surE.
* Inosine <=> Hypoxanthine. Inosine + Orthophosphate <=> Hypoxanthine + alpha-D-Ribose 1-phosphate (R01863, EC 2.4.2.1). Catalysed by purine-nucleoside phosphorylase: N6H18_00865.
* Thiamin monophosphate <=> Thiamine. Thiamin monophosphate + H2O <=> Thiamine + Orthophosphate (R02135, EC 3.1.3.100). Catalysed by ribosome biogenesis GTPase / thiamine phosphate phosphatase: rsgA (N6H18_03235).
* 2-trans,6-trans-Farnesal <=> Farnesoic acid. 2-trans,6-trans-Farnesal + NAD+ + H2O <=> Farnesoic acid + NADH + H+ (R08146, EC 1.2.1.3). Catalysed by aldehyde dehydrogenase (NAD+): N6H18_01555.
* 3-Ureidopropionate <=> beta-Alanine. 3-Ureidopropionate + H2O <=> beta-Alanine + CO2 + Ammonia (R00905, EC 3.5.1.6). Catalysed by beta-ureidopropionase / N-carbamoyl-L-amino-acid hydrolase: N6H18_15190.
* (R)-3-Ureidoisobutyrate <=> (R)-3-Amino-2-methylpropanoate. (R)-3-Ureidoisobutyrate + H2O <=> (R)-3-Amino-2-methylpropanoate + CO2 + Ammonia (R04666, EC 3.5.1.6). Catalysed by beta-ureidopropionase / N-carbamoyl-L-amino-acid hydrolase: N6H18_15190.
* L-Histidine <=> Urocanate. L-Histidine <=> Urocanate + Ammonia (R01168, EC 4.3.1.3). Catalysed by histidine ammonia-lyase: N6H18_10390.
* ADP-glucose <=> Amylose. ADP-glucose + Amylose <=> ADP + Amylose (R02421, EC 2.4.1.21). Catalysed by starch synthase: N6H18_03980.
* Amylose <=> Starch (R02110, EC 2.4.1.18). Catalysed by 1,4-alpha-glucan branching enzyme: N6H18_08970.
* L-Threonine <=> 2-Oxobutanoate. L-Threonine <=> 2-Oxobutanoate + Ammonia (R00996, EC 4.3.1.19). Catalysed by threonine dehydratase: N6H18_05520, ilvA (N6H18_08465).
* (Gal)1 (GlcNAc)2 (S)1 <=> (Gal)1 (GlcNAc)1 (S)1. G13074 + H2O <=> G01391 + N-Acetyl-D-glucosamine (R07809, EC 3.2.1.52). Catalysed by hexosaminidase: N6H18_07870.
* (Gal)1 (GlcNAc)2 (S)2 <=> (Gal)1 (GlcNAc)1 (S)1. G13073 + H2O <=> G01391 + N-Acetyl-D-glucosamine 6-sulfate (R07810, EC 3.2.1.52). Catalysed by hexosaminidase: N6H18_07870.
* 7,8-Dihydroneopterin 3'-triphosphate <=> 6-Pyruvoyltetrahydropterin. 7,8-Dihydroneopterin 3'-triphosphate <=> 6-Pyruvoyltetrahydropterin + Triphosphate (R04286, EC 4.2.3.12). Catalysed by 6-pyruvoyltetrahydropterin/6-carboxytetrahydropterin synthase: N6H18_04830, queD.
* L-Serine <=> O-Acetyl-L-serine. L-Serine + Acetyl-CoA <=> O-Acetyl-L-serine + CoA (R00586, EC 2.3.1.30). Catalysed by serine O-acetyltransferase: N6H18_12480.
* Ammonia <=> L-Glutamine. ATP + L-Glutamate + Ammonia <=> ADP + Orthophosphate + L-Glutamine (R00253, EC 6.3.1.2). Catalysed by glutamine synthetase: N6H18_03310, N6H18_04235.
* N-Acetylornithine <=> L-Ornithine. N-Acetylornithine + H2O <=> Acetate + L-Ornithine (R00669, EC 3.5.1.16). Catalysed by acetylornithine deacetylase: N6H18_13335.
* Propanoyl-CoA <=> Propenoyl-CoA. Propanoyl-CoA + Oxygen <=> Propenoyl-CoA + Hydrogen peroxide (R12356, EC 1.3.3.6). Catalysed by acyl-CoA oxidase: N6H18_18185.
* 4'-Dephosphorylated 1-PEtN-KDO-lipid A <=> H. pylori KDO-lipid A. 4'-Dephosphorylated 1-PEtN-KDO-lipid A + H2O <=> H. pylori KDO-lipid A + (R)-3-(Tetradecanoyloxy)hexadecanoic acid (R12204, EC 3.1.1.-). Catalysed by lipid A 3-O-deacylase: N6H18_18505.
* L-Serine <=> Pyruvate. L-Serine <=> Pyruvate + Ammonia (R00220, EC 4.3.1.17, 4.3.1.19). Catalysed by L-serine dehydratase: sdaAB (N6H18_16570); threonine dehydratase: N6H18_05520, ilvA.
* 3-Aminopropanal <=> beta-Alanine. 3-Aminopropanal + NAD+ + H2O <=> beta-Alanine + NADH + H+ (R00904, EC 1.2.1.3). Catalysed by aldehyde dehydrogenase (NAD+): N6H18_01555.
* 8-Amino-7-(carboxyamino)nonanoate <=> Dethiobiotin. 8-Amino-7-(carboxyamino)nonanoate + ATP <=> Dethiobiotin + ADP + Orthophosphate (R12934, EC 6.3.3.3). Catalysed by dethiobiotin synthetase: bioD.
* L-Histidine <=> Hercynine. L-Histidine + 3 S-Adenosyl-L-methionine + H+ <=> Hercynine + 3 S-Adenosyl-L-homocysteine (R01169, EC 2.1.1.44). Catalysed by L-histidine Nalpha-methyltransferase: egtD (N6H18_01070).
* 1D-myo-Inositol 3-phosphate <=> myo-Inositol. 1D-myo-Inositol 3-phosphate + H2O <=> myo-Inositol + Orthophosphate (R01187, EC 3.1.3.25). Catalysed by myo-inositol-1(or 4)-monophosphatase: N6H18_09270.
* N4-Acetylaminobutanal <=> 4-Acetamidobutanoate. N4-Acetylaminobutanal + NAD+ + H2O <=> 4-Acetamidobutanoate + NADH + H+ (R05050, EC 1.2.1.3). Catalysed by aldehyde dehydrogenase (NAD+): N6H18_01555.
* 3-Deoxy-D-manno-octulosonate 8-phosphate <=> 3-Deoxy-D-manno-octulosonate. 3-Deoxy-D-manno-octulosonate 8-phosphate + H2O <=> 3-Deoxy-D-manno-octulosonate + Orthophosphate (R03350, EC 3.1.3.45). Catalysed by 3-deoxy-D-manno-octulosonate 8-phosphate phosphatase (KDO 8-P phosphatase): N6H18_00625.
* (S)-Malate <=> Pyruvate + CO2. (S)-Malate + NADP+ <=> Pyruvate + CO2 + NADPH + H+ (R00216, EC 1.1.1.40). Catalysed by malate dehydrogenase (oxaloacetate-decarboxylating)(NADP+): N6H18_04770.
* 2,5-Dioxopentanoate <=> 2-Oxoglutarate. 2,5-Dioxopentanoate + NADP+ + H2O <=> 2-Oxoglutarate + NADPH + H+ (R00264, EC 1.2.1.3). Catalysed by aldehyde dehydrogenase (NAD+): N6H18_01555.
* alpha-Carotene <=> Zeinoxanthin. alpha-Carotene + 2 Reduced ferredoxin + H+ + Oxygen <=> Zeinoxanthin + 2 Oxidized ferredoxin + H2O (R07530, EC 1.14.15.24). Catalysed by beta-carotene 3-hydroxylase: N6H18_17485.
* Canthaxanthin <=> Phoenicoxanthin. Canthaxanthin + 2 Reduced ferredoxin + H+ + Oxygen <=> Phoenicoxanthin + 2 Oxidized ferredoxin + H2O (R07568, EC 1.14.15.24). Catalysed by beta-carotene 3-hydroxylase: N6H18_17485.
* Phoenicoxanthin <=> Astaxanthin. Phoenicoxanthin + 2 Reduced ferredoxin + H+ + Oxygen <=> Astaxanthin + 2 Oxidized ferredoxin + H2O (R07572, EC 1.14.15.24). Catalysed by beta-carotene 3-hydroxylase: N6H18_17485.
* 3-Phospho-D-glycerate <=> 3-Phosphonooxypyruvate. 3-Phospho-D-glycerate + NAD+ <=> 3-Phosphonooxypyruvate + NADH + H+ (R01513, EC 1.1.1.95). Catalysed by D-3-phosphoglycerate dehydrogenase / 2-oxoglutarate reductase: serA (N6H18_15270), N6H18_16460.
* alpha-D-Glucose 6-phosphate <=> D-Glucose 1-phosphate. D-Glucose 1-phosphate <=> alpha-D-Glucose 6-phosphate (R00959, EC 5.4.2.2). Catalysed by phosphoglucomutase: N6H18_13595.
* Pectin <=> Pectate. Pectin + n H2O <=> n Methanol + Pectate (R02362, EC 3.1.1.11). Catalysed by pectinesterase: N6H18_00115.
* L-Arogenate <=> L-Phenylalanine. L-Arogenate <=> L-Phenylalanine + H2O + CO2 (R00691, EC 4.2.1.51). Catalysed by prephenate dehydratase: N6H18_14800.
* L-Glutamate 5-semialdehyde <=> L-Glutamate. L-Glutamate 5-semialdehyde + NADP+ + H2O <=> L-Glutamate + NADPH + H+ (R13148, EC 1.2.1.88). Catalysed by 1-pyrroline-5-carboxylate dehydrogenase: pruA (N6H18_08840).
* D-Glucose 1-phosphate <=> D-Glucose 6-phosphate (R08639, EC 5.4.2.2). Catalysed by phosphoglucomutase: N6H18_13595.
* Hexadecanoic acid <=> Palmitoyl-CoA. ATP + Hexadecanoic acid + CoA <=> AMP + Palmitoyl-CoA + Diphosphate (R01280, EC 6.2.1.3). Catalysed by long-chain-fatty-acid---CoA ligase: N6H18_02935, N6H18_04255.
* Ubiquinone + NADH + H+ => Ubiquinol + NAD+. Ubiquinone + NADH + H+ + 4 H+ <=> Ubiquinol + NAD+ + 4 H+ (R11945, EC 7.1.1.2). Catalysed by NADH-quinone oxidoreductase subunit A: N6H18_02625; NADH-quinone oxidoreductase subunit B: nuoB (N6H18_02620); NADH-quinone oxidoreductase subunit D: N6H18_02610; NADH-quinone oxidoreductase subunit H: nuoH (N6H18_09965); NADH-quinone oxidoreductase subunit K: nuoK (N6H18_09980); NADH-quinone oxidoreductase subunit M: N6H18_09990.
* D-Ribose 5-phosphate <=> 5-Phospho-alpha-D-ribose 1-diphosphate. ATP + D-Ribose 5-phosphate <=> AMP + 5-Phospho-alpha-D-ribose 1-diphosphate (R01049, EC 2.7.6.1). Catalysed by ribose-phosphate pyrophosphokinase: N6H18_12550.
* 2-Oxoadipate <=> Glutaryl-CoA. 2-Oxoadipate + CoA + NAD+ <=> Glutaryl-CoA + CO2 + NADH + H+ (R01933, EC 1.2.1.-). Catalysed by dihydrolipoyl dehydrogenase: lpdA, N6H18_13055; 2-oxoglutarate dehydrogenase E2 component (dihydrolipoamide succinyltransferase): odhB, N6H18_18315.
* Malonyl-[acyl-carrier protein] + Hexadecanoyl-[acp] <=> 3-Oxostearoyl-[acp]. Hexadecanoyl-[acp] + Malonyl-[acyl-carrier protein] <=> 3-Oxostearoyl-[acp] + Acyl-carrier protein + CO2 (R07762, EC 2.3.1.179, 2.3.1.41). Catalysed by 3-oxoacyl-[acyl-carrier-protein] synthase I: N6H18_00925, N6H18_10400, N6H18_10425, N6H18_10440; 3-oxoacyl-[acyl-carrier-protein] synthase II: fabF.
